One subsystem of 1041522.3 (emmamglass/ProbioticsAndWomensHealth), a genome-scale metabolic model of Mycobacterium colombiense CECT 3035: 3 reactions and 23 genes.
The model file names no subsystems; reactions are grouped by the subsystem or pathway that their identifiers have in BiGG, VMH, KEGG or MetaCyc, so a group may be only a fragment of its pathway.
Identifiers like psei:GCE65_09315 are KEGG genes, often of other species, which seem to stand in for this genome's matching genes.

1. Retinol Dehydrogenase, EC 1.1.1.1, 1.1.1.105
   Retinol + NAD ⇌ Retinal + NADH + H+  (cytosol)
   Genes: psei:GCE65_09315 or mter:4434518_03589 or lic:LIC_11586 or bxe:Bxe_C1266 or bts:Btus_1061 or gpo:GPOL_c28920 or mir:OCQ_50400 or mit:OCO_26870 or mpa:MAP_1613c or bmd:BMD_3612 or toy:FO059_07865 or kse:Ksed_21900 or mkn:MKAN_07995 or mdx:BTO20_12475 or mit:OCO_05980 or msm:MSMEG_6616 or mmal:CKJ54_09185 or bde:BDP_1109 or lfu:HR49_11570 or rpb:RPB_1148

2. Retinol: Nadp+ Oxidoreductase, EC 1.1.1.-, 1.1.1.300
   NADP + Retinol ⇌ NADPH + H+ + Retinal  (cytosol)
   Genes: hoh:Hoch_2073 or ccx:COCOR_00754 or est:DN752_01525

3. rxn11894, EC 1.1.1.-
   9-cis-Retinol + NADP ⇌ 9-cis-Retinal + NADPH + H+  (cytosol)
   Genes: hoh:Hoch_2073 or ccx:COCOR_00754 or est:DN752_01525

Genes: psei:GCE65_09315, mter:4434518_03589, lic:LIC_11586, bxe:Bxe_C1266, bts:Btus_1061, gpo:GPOL_c28920, mir:OCQ_50400, mit:OCO_26870, mpa:MAP_1613c, bmd:BMD_3612, toy:FO059_07865, kse:Ksed_21900, mkn:MKAN_07995, mdx:BTO20_12475, mit:OCO_05980, msm:MSMEG_6616, mmal:CKJ54_09185, bde:BDP_1109, lfu:HR49_11570, rpb:RPB_1148, hoh:Hoch_2073, ccx:COCOR_00754, est:DN752_01525

Subsystem: Retinol metabolism